Pyrimidine synthesis in Bacillus cereus HuA3 9
Subsystem of AGORA2 Bacillus cereus HuA3 9, a genome-scale metabolic model of Bacillus cereus HuA3 9, version 2.01. It holds 21 reactions and 23 genes.

- 2 ATP + L-glutamine + H2O + Bicarbonate => 2 ADP + Carbamoyl phosphate + L-glutamate + 2 H+ + phosphate in the cytosol. Carbamoyl-Phosphate Synthase (Glutamine-Hydrolysing) (EC 6.3.5.5), encoded by 1053205.3.3562_4.peg or 1053205.3.3563_1.peg.
- L-aspartate + Carbamoyl phosphate => N-Carbamoyl-L-aspartate + H+ + phosphate in the cytosol. aspartate carbamoyltransferase (EC 2.1.3.2), encoded by 1053205.3.3560_5.peg.
- (S)-dihydroorotate + H2O <=> N-Carbamoyl-L-aspartate + H+ in the cytosol. Dihydroorotase (EC 3.5.2.3), encoded by 1053205.3.3561_6.peg.
- ATP + L-glutamine + H2O + UTP => ADP + CTP + L-glutamate + 2 H+ + phosphate in the cytosol. CTP Synthase (Glutamine) (EC 6.3.4.2), encoded by 1053205.3.4183_19.peg.
- Orotate + 5-Phospho-alpha-D-ribose 1-diphosphate => Orotidine 5-phosphate + Diphosphate in the cytosol. Orotidine-5-phosphate pyrophosphate phosphoribosyltransferase (EC 2.4.2.10), encoded by 1053205.3.3567_13.peg.
- H+ + Orotidine 5-phosphate => CO2 + UMP in the cytosol. Orotidine-5-Phosphate Decarboxylase (EC 4.1.1.23), encoded by 1053205.3.3566_14.peg.
- ATP + Uridine => ADP + H+ + UMP in the cytosol. Uridine Kinase (ATP:Uridine) (EC 2.7.1.213, 2.7.1.48), encoded by IGA_RS18740 or (WP_002015274.1 or IGA_RS06290 or WP_016095727.1 or IGA_RS14840 or IGA_RS15060 or WP_016095701.1).
- Cytidine + dCTP => CMP + dCDP + H+ in the cytosol. cytidine kinase (dCTP:Cytidine) (EC 2.7.1.48), encoded by IGA_RS18740.
- Cytidine + dUTP => CMP + dUDP + H+ in the cytosol. cytidine kinase (dUTP:Cytidine) (EC 2.7.1.48), encoded by IGA_RS18740.
- Cytidine + dATP => CMP + dADP + H+ in the cytosol. cytidine kinase (dATP:Cytidine) (EC 2.7.1.48), encoded by IGA_RS18740.
- Cytidine + dGTP => CMP + dGDP + H+ in the cytosol. cytidine kinase (dGTP:Cytidine) (EC 2.7.1.48), encoded by IGA_RS18740.
- Cytidine + dTTP => CMP + dTDP + H+ in the cytosol. cytidine kinase (dTTP:Cytidine) (EC 2.7.1.48), encoded by IGA_RS18740.
- GTP + Uridine => GDP + H+ + UMP in the cytosol. uridine kinase (GTP:Uridine) (EC 2.7.1.48), encoded by IGA_RS18740 or (WP_016095701.1 or IGA_RS15060 or IGA_RS14840 or WP_002015274.1 or IGA_RS06290 or WP_016095727.1).
- ITP(3-) + Uridine => H+ + IDP(3-) + UMP in the cytosol. uridine kinase (ITP:Uridine) (EC 2.7.1.48), encoded by IGA_RS18740 or (WP_016095727.1 or IGA_RS06290 or WP_002015274.1 or WP_016095701.1 or IGA_RS14840 or IGA_RS15060).
- Uridine + UTP => H+ + UDP + UMP in the cytosol. uridine kinase (UTP:Uridine) (EC 2.7.1.48), encoded by IGA_RS18740.
- dCTP + Uridine => dCDP + H+ + UMP in the cytosol. uridine kinase (dCTP:Uridine) (EC 2.7.1.48), encoded by IGA_RS18740.
- dUTP + Uridine => dUDP + H+ + UMP in the cytosol. uridine kinase (dUTP:Uridine) (EC 2.7.1.48), encoded by IGA_RS18740.
- dATP + Uridine => dADP + H+ + UMP in the cytosol. uridine kinase (dATP:Uridine) (EC 2.7.1.48), encoded by IGA_RS18740.
- dGTP + Uridine => dGDP + H+ + UMP in the cytosol. uridine kinase (dGTP:Uridine) (EC 2.7.1.48), encoded by IGA_RS18740.
- dTTP + Uridine => dTDP + H+ + UMP in the cytosol. uridine kinase (dTTP:Uridine) (EC 2.7.1.48), encoded by IGA_RS18740.
- alpha-D-Ribose 5-phosphate + uracil <=> H2O + Pseudouridine 5-phosphate in the cytosol. yUMP synthetase (EC 4.2.1.70), encoded by ((IGA_RS17975 or IGA_RS10595 or IGA_RS29010 or WP_016097028.1) and IGA_RS21630) or (IGA_RS21210 and unknown genes and (IGA_RS04020 or WP_002064494.1) and IGA_RS17210 and unknown gene).

Genes: 1053205.3.3560_5.peg, 1053205.3.3562_4.peg, 1053205.3.3563_1.peg, 1053205.3.4183_19.peg, 1053205.3.3561_6.peg, 1053205.3.3566_14.peg, 1053205.3.3567_13.peg, IGA_RS18740, WP_002015274.1, IGA_RS06290, WP_016095727.1, IGA_RS14840, IGA_RS15060, WP_016095701.1, IGA_RS17975, IGA_RS10595, IGA_RS29010, WP_016097028.1, IGA_RS21630, IGA_RS21210, IGA_RS04020, WP_002064494.1, IGA_RS17210